Pathway: Metabolic pathways - Bacillus anthracis Vollum (part 2 of 8)
KEGG pathway banv01100
Organism: Bacillus anthracis Vollum (Prokaryotes > Bacteria > Bacilli > Bacillus)
The steps and any description are KEGG's general ones. This genome's genes are matched to them by orthology.

[Glycolysis (Embden-Meyerhof pathway), glucose => pyruvate (module M00001, complete in this genome)]
(5) Glycerone phosphate <=> D-Glyceraldehyde 3-phosphate. D-Glyceraldehyde 3-phosphate <=> Glycerone phosphate (R01015, EC 5.3.1.1). Catalysed by triosephosphate isomerase (TIM): tpiA (DJ46_4031).
(6) D-Glyceraldehyde 3-phosphate <=> 3-Phospho-D-glyceroyl phosphate. D-Glyceraldehyde 3-phosphate + Orthophosphate + NAD+ <=> 3-Phospho-D-glyceroyl phosphate + NADH + H+ (R01061, EC 1.2.1.12, 1.2.1.59). Catalysed by glyceraldehyde 3-phosphate dehydrogenase (phosphorylating): gap (DJ46_4033); glyceraldehyde-3-phosphate dehydrogenase (NAD(P)+) (phosphorylating): gap (DJ46_3494). Alternatively: D-Glyceraldehyde 3-phosphate + Orthophosphate + NADP+ <=> 3-Phospho-D-glyceroyl phosphate + NADPH + H+ (R01063, EC 1.2.1.59). Catalysed by glyceraldehyde-3-phosphate dehydrogenase (NAD(P)+) (phosphorylating): gap.
(7) 3-Phospho-D-glyceroyl phosphate <=> 3-Phospho-D-glycerate. ATP + 3-Phospho-D-glycerate <=> ADP + 3-Phospho-D-glyceroyl phosphate (R01512, EC 2.7.2.3). Catalysed by phosphoglycerate kinase: pgk (DJ46_4032).
(8) 3-Phospho-D-glycerate <=> 2-Phospho-D-glycerate. 2-Phospho-D-glycerate <=> 3-Phospho-D-glycerate (R01518, EC 5.4.2.11, 5.4.2.12). Catalysed by 2,3-bisphosphoglycerate-dependent phosphoglycerate mutase: DJ46_1271, DJ46_2582, DJ46_3881, DJ46_561, DJ46_879; 2,3-bisphosphoglycerate-independent phosphoglycerate mutase: gpmI (DJ46_4030).
(9) 2-Phospho-D-glycerate <=> Phosphoenolpyruvate. 2-Phospho-D-glycerate <=> Phosphoenolpyruvate + H2O (R00658, EC 4.2.1.11). Catalysed by enolase 1/2/3: eno (DJ46_4029).
(10) Phosphoenolpyruvate <=> Pyruvate. ATP + Pyruvate <=> ADP + Phosphoenolpyruvate (R00200, EC 2.7.1.40). Catalysed by pyruvate kinase: pyk (DJ46_2116), pyk (DJ46_3509).

[Histidine biosynthesis, PRPP => histidine (module M00026, complete in this genome)]
(1) 5-Phospho-alpha-D-ribose 1-diphosphate <=> 1-(5-Phospho-D-ribosyl)-ATP. 1-(5-Phospho-D-ribosyl)-ATP + Diphosphate <=> ATP + 5-Phospho-alpha-D-ribose 1-diphosphate (R01071, EC 2.4.2.17). Catalysed by ATP phosphoribosyltransferase: hisG (DJ46_250); ATP phosphoribosyltransferase regulatory subunit: hisZ (DJ46_249).
(2) 1-(5-Phospho-D-ribosyl)-ATP <=> Phosphoribosyl-AMP. 1-(5-Phospho-D-ribosyl)-ATP + H2O <=> Phosphoribosyl-AMP + Diphosphate (R04035, EC 3.6.1.31). Catalysed by phosphoribosyl-ATP pyrophosphohydrolase: hisE (DJ46_257).
(3) Phosphoribosyl-AMP <=> 5-(5-Phospho-D-ribosylaminoformimino)-1-(5-phosphoribosyl)-imidazole-4-carboxamide. Phosphoribosyl-AMP + H2O <=> 5-(5-Phospho-D-ribosylaminoformimino)-1-(5-phosphoribosyl)-imidazole-4-carboxamide (R04037, EC 3.5.4.19). Catalysed by phosphoribosyl-AMP cyclohydrolase: DJ46_256.
(4) 5-(5-Phospho-D-ribosylaminoformimino)-1-(5-phosphoribosyl)-imidazole-4-carboxamide <=> N-(5'-Phospho-D-1'-ribulosylformimino)-5-amino-1-(5''-phospho-D-ribosyl)-4-imidazolecarboxamide (R04640, EC 5.3.1.16). Catalysed by phosphoribosylformimino-5-aminoimidazole carboxamide ribotide isomerase: hisA (DJ46_254).
(5) N-(5'-Phospho-D-1'-ribulosylformimino)-5-amino-1-(5''-phospho-D-ribosyl)-4-imidazolecarboxamide <=> D-erythro-1-(Imidazol-4-yl)glycerol 3-phosphate. N-(5'-Phospho-D-1'-ribulosylformimino)-5-amino-1-(5''-phospho-D-ribosyl)-4-imidazolecarboxamide + L-Glutamine <=> D-erythro-1-(Imidazol-4-yl)glycerol 3-phosphate + 1-(5'-Phosphoribosyl)-5-amino-4-imidazolecarboxamide + L-Glutamate (R04558, EC 4.3.2.10). Catalysed by imidazole glycerol-phosphate synthase subunit HisF: hisF (DJ46_255); imidazole glycerol-phosphate synthase subunit HisH: hisH (DJ46_253).
(6) D-erythro-1-(Imidazol-4-yl)glycerol 3-phosphate <=> 3-(Imidazol-4-yl)-2-oxopropyl phosphate. D-erythro-1-(Imidazol-4-yl)glycerol 3-phosphate <=> 3-(Imidazol-4-yl)-2-oxopropyl phosphate + H2O (R03457, EC 4.2.1.19). Catalysed by imidazoleglycerol-phosphate dehydratase: DJ46_252.
(7) 3-(Imidazol-4-yl)-2-oxopropyl phosphate <=> L-Histidinol phosphate. L-Histidinol phosphate + 2-Oxoglutarate <=> 3-(Imidazol-4-yl)-2-oxopropyl phosphate + L-Glutamate (R03243, EC 2.6.1.9). Catalysed by histidinol-phosphate aminotransferase: hisC (DJ46_1719), hisC (DJ46_361).
(8) L-Histidinol phosphate <=> L-Histidinol. L-Histidinol phosphate + H2O <=> L-Histidinol + Orthophosphate (R03013, EC 3.1.3.15). Catalysed by histidinol-phosphatase (PHP family): DJ46_258.
(9) L-Histidinol <=> L-Histidinal. L-Histidinol + NAD+ <=> L-Histidinal + NADH + H+ (R03012, EC 1.1.1.23). Catalysed by histidinol dehydrogenase: hisD (DJ46_251).
(10) L-Histidinal <=> L-Histidine. L-Histidinal + H2O + NAD+ <=> L-Histidine + NADH + H+ (R01163, EC 1.1.1.23). Catalysed by histidinol dehydrogenase: hisD.

[Lysine biosynthesis, acetyl-DAP pathway, aspartate => lysine (module M00525, complete in this genome)]
(1) L-Aspartate <=> 4-Phospho-L-aspartate. ATP + L-Aspartate <=> ADP + 4-Phospho-L-aspartate (R00480, EC 2.7.2.4). Catalysed by aspartate kinase: DJ46_2639, DJ46_621.
(2) 4-Phospho-L-aspartate <=> L-Aspartate 4-semialdehyde. L-Aspartate 4-semialdehyde + Orthophosphate + NADP+ <=> 4-Phospho-L-aspartate + NADPH + H+ (R02291, EC 1.2.1.11). Catalysed by aspartate-semialdehyde dehydrogenase: asd (DJ46_1225), asd (DJ46_2640).
(3) L-Aspartate 4-semialdehyde <=> (2S,4S)-4-Hydroxy-2,3,4,5-tetrahydrodipicolinate. L-Aspartate 4-semialdehyde + Pyruvate <=> (2S,4S)-4-Hydroxy-2,3,4,5-tetrahydrodipicolinate + H2O (R10147, EC 4.3.3.7). Catalysed by 4-hydroxy-tetrahydrodipicolinate synthase: dapA (DJ46_1607), dapA (DJ46_2638).
(4) (2S,4S)-4-Hydroxy-2,3,4,5-tetrahydrodipicolinate <=> 2,3,4,5-Tetrahydrodipicolinate. 2,3,4,5-Tetrahydrodipicolinate + NAD+ + H2O <=> (2S,4S)-4-Hydroxy-2,3,4,5-tetrahydrodipicolinate + NADH + H+ (R04198, EC 1.17.1.8). Catalysed by 4-hydroxy-tetrahydrodipicolinate reductase: dapB (DJ46_375). Alternatively: 2,3,4,5-Tetrahydrodipicolinate + NADP+ + H2O <=> (2S,4S)-4-Hydroxy-2,3,4,5-tetrahydrodipicolinate + NADPH + H+ (R04199, EC 1.17.1.8). Catalysed by 4-hydroxy-tetrahydrodipicolinate reductase: dapB.
(5) 2,3,4,5-Tetrahydrodipicolinate <=> N-Acetyl-L-2-amino-6-oxopimelate. 2,3,4,5-Tetrahydrodipicolinate + Acetyl-CoA + H2O <=> N-Acetyl-L-2-amino-6-oxopimelate + CoA (R04364, EC 2.3.1.89). Catalysed by tetrahydrodipicolinate N-acetyltransferase: dapD (DJ46_2890).
(6) N-Acetyl-L-2-amino-6-oxopimelate <=> N6-Acetyl-LL-2,6-diaminoheptanedioate. N6-Acetyl-LL-2,6-diaminoheptanedioate + 2-Oxoglutarate <=> N-Acetyl-L-2-amino-6-oxopimelate + L-Glutamate (R04467, EC 2.6.1.-). Catalysed by aminotransferase: DJ46_2918.
(7) N6-Acetyl-LL-2,6-diaminoheptanedioate <=> LL-2,6-Diaminoheptanedioate. N6-Acetyl-LL-2,6-diaminoheptanedioate + H2O <=> Acetate + LL-2,6-Diaminoheptanedioate (R02733, EC 3.5.1.47). Catalysed by N-acetyldiaminopimelate deacetylase: DJ46_2889.
(8) LL-2,6-Diaminoheptanedioate <=> meso-2,6-Diaminoheptanedioate (R02735, EC 5.1.1.7). Catalysed by diaminopimelate epimerase: dapF (DJ46_3850).
(9) meso-2,6-Diaminoheptanedioate <=> L-Lysine. meso-2,6-Diaminoheptanedioate <=> L-Lysine + CO2 (R00451, EC 4.1.1.20). Catalysed by diaminopimelate decarboxylase: lysA (DJ46_264).

[Methionine biosynthesis, aspartate => homoserine => methionine (module M00017, complete in this genome)]
(1) L-Aspartate <=> 4-Phospho-L-aspartate. Reaction R00480 (DJ46_2639, DJ46_621), as in step 1 of module M00525.
(2) 4-Phospho-L-aspartate <=> L-Aspartate 4-semialdehyde. Reaction R02291 (asd), as in step 2 of module M00525.
(3) L-Aspartate 4-semialdehyde <=> L-Homoserine. L-Homoserine + NAD+ <=> L-Aspartate 4-semialdehyde + NADH + H+ (R01773, EC 1.1.1.3). Catalysed by homoserine dehydrogenase: DJ46_1391, DJ46_4300, DJ46_773. Alternatively: L-Homoserine + NADP+ <=> L-Aspartate 4-semialdehyde + NADPH + H+ (R01775, EC 1.1.1.3). Catalysed by homoserine dehydrogenase: DJ46_1391, DJ46_4300, DJ46_773.
(4) L-Homoserine <=> O-Succinyl-L-homoserine. Succinyl-CoA + L-Homoserine <=> CoA + O-Succinyl-L-homoserine (R01777, EC 2.3.1.46). Catalysed by homoserine O-acetyltransferase/O-succinyltransferase: DJ46_3645; homoserine O-succinyltransferase/O-acetyltransferase: metA (DJ46_4301).
(5) O-Succinyl-L-homoserine <=> L-Cystathionine. O-Succinyl-L-homoserine + L-Cysteine <=> L-Cystathionine + Succinate (R03260, EC 2.5.1.48). Catalysed by cystathionine gamma-synthase: metB (DJ46_3162).
(6) From the product of step 3: L-Homoserine <=> O-Phospho-L-homoserine. ATP + L-Homoserine <=> ADP + O-Phospho-L-homoserine (R01771, EC 2.7.1.39). Catalysed by homoserine kinase: thrB (DJ46_775).
(7) O-Phospho-L-homoserine <=> L-Cystathionine. Reaction R13363. No gene is listed for this step.
(8) L-Cystathionine <=> L-Homocysteine. L-Cystathionine + H2O <=> L-Homocysteine + Ammonia + Pyruvate (R01286, EC 4.4.1.13). Catalysed by cysteine-S-conjugate beta-lyase: metC (DJ46_3163); cysteine-S-conjugate beta-lyase: patB (DJ46_3820).
(9) L-Homocysteine <=> L-Methionine. 5-Methyltetrahydrofolate + L-Homocysteine <=> Tetrahydrofolate + L-Methionine (R00946, EC 2.1.1.13). Catalysed by 5-methyltetrahydrofolate--homocysteine methyltransferase: metH (DJ46_3160); methionine synthase / methylenetetrahydrofolate reductase (NADH): DJ46_3161. Alternatively: 5-Methyltetrahydropteroyltri-L-glutamate + L-Homocysteine <=> Tetrahydropteroyltri-L-glutamate + L-Methionine (R04405, EC 2.1.1.14). Catalysed by 5-methyltetrahydropteroyltriglutamate--homocysteine methyltransferase: metE (DJ46_2912).

[Pimeloyl-ACP biosynthesis, BioC-BioH pathway, malonyl-ACP => pimeloyl-ACP (module M00572, complete in this genome)]
(1) Malonyl-[acyl-carrier protein] <=> Malonyl-[acp] methyl ester. S-Adenosyl-L-methionine + Malonyl-[acyl-carrier protein] <=> S-Adenosyl-L-homocysteine + Malonyl-[acp] methyl ester (R09543, EC 2.1.1.197). Catalysed by malonyl-CoA O-methyltransferase: DJ46_3027.
(2) Malonyl-[acp] methyl ester <=> 3-Ketoglutaryl-[acp] methyl ester. Malonyl-[acp] methyl ester + Malonyl-[acyl-carrier protein] <=> 3-Ketoglutaryl-[acp] methyl ester + CO2 + Acyl-carrier protein (R10115, EC 2.3.1.179). Catalysed by 3-oxoacyl-[acyl-carrier-protein] synthase II: fabF.
(3) 3-Ketoglutaryl-[acp] methyl ester <=> 3-Hydroxyglutaryl-[acp] methyl ester. 3-Ketoglutaryl-[acp] methyl ester + NADPH + H+ <=> 3-Hydroxyglutaryl-[acp] methyl ester + NADP+ (R10116, EC 1.1.1.100). Catalysed by 3-oxoacyl-[acyl-carrier protein] reductase: DJ46_1956, DJ46_2118, DJ46_2170, fabG, DJ46_2625, DJ46_3538, DJ46_4582, DJ46_657.
(4) 3-Hydroxyglutaryl-[acp] methyl ester <=> Enoylglutaryl-[acp] methyl ester. 3-Hydroxyglutaryl-[acp] methyl ester <=> Enoylglutaryl-[acp] methyl ester + H2O (R10117, EC 4.2.1.59). Catalysed by 3-hydroxyacyl-[acyl-carrier-protein] dehydratase: DJ46_1668, fabZ.
(5) Enoylglutaryl-[acp] methyl ester <=> Glutaryl-[acp] methyl ester. Enoylglutaryl-[acp] methyl ester + NADPH + H+ <=> Glutaryl-[acp] methyl ester + NADP+ (R10118, EC 1.3.1.10). Catalysed by enoyl-[acyl-carrier protein] reductase I: fabI.
(6) Glutaryl-[acp] methyl ester <=> 3-Ketopimeloyl-[acp] methyl ester. Glutaryl-[acp] methyl ester + Malonyl-[acyl-carrier protein] <=> 3-Ketopimeloyl-[acp] methyl ester + CO2 + Acyl-carrier protein (R10119, EC 2.3.1.179). Catalysed by 3-oxoacyl-[acyl-carrier-protein] synthase II: fabF.
(7) 3-Ketopimeloyl-[acp] methyl ester <=> 3-Hydroxypimeloyl-[acp] methyl ester. 3-Ketopimeloyl-[acp] methyl ester + NADPH + H+ <=> 3-Hydroxypimeloyl-[acp] methyl ester + NADP+ (R10120, EC 1.1.1.100). Catalysed by 3-oxoacyl-[acyl-carrier protein] reductase: DJ46_1956, DJ46_2118, DJ46_2170, fabG, DJ46_2625, DJ46_3538, DJ46_4582, DJ46_657.
(8) 3-Hydroxypimeloyl-[acp] methyl ester <=> Enoylpimeloyl-[acp] methyl ester. 3-Hydroxypimeloyl-[acp] methyl ester <=> Enoylpimeloyl-[acp] methyl ester + H2O (R10121, EC 4.2.1.59). Catalysed by 3-hydroxyacyl-[acyl-carrier-protein] dehydratase: DJ46_1668, fabZ.
(9) Enoylpimeloyl-[acp] methyl ester <=> Pimeloyl-[acyl-carrier protein] methyl ester. Enoylpimeloyl-[acp] methyl ester + NADPH + H+ <=> Pimeloyl-[acyl-carrier protein] methyl ester + NADP+ (R10122, EC 1.3.1.10). Catalysed by enoyl-[acyl-carrier protein] reductase I: fabI.
(10) Pimeloyl-[acyl-carrier protein] methyl ester <=> Pimeloyl-[acyl-carrier protein]. Pimeloyl-[acyl-carrier protein] methyl ester + H2O <=> Pimeloyl-[acyl-carrier protein] + Methanol (R09725, EC 3.1.1.85). Catalysed by pimeloyl-[acyl-carrier protein] methyl ester esterase: DJ46_3028.

[Riboflavin biosynthesis, plants and bacteria, GTP => riboflavin/FMN/FAD (module M00125, complete in this genome)]
(1) GTP <=> 2,5-Diamino-6-(5-phospho-D-ribosylamino)pyrimidin-4(3H)-one. GTP + 4 H2O <=> Formate + 2,5-Diamino-6-(5-phospho-D-ribosylamino)pyrimidin-4(3H)-one + 2 Orthophosphate (R00425, EC 3.5.4.25). Catalysed by 3,4-dihydroxy 2-butanone 4-phosphate synthase / GTP cyclohydrolase II: ribA (DJ46_3023).
(2) 2,5-Diamino-6-(5-phospho-D-ribosylamino)pyrimidin-4(3H)-one <=> 5-Amino-6-(5'-phosphoribosylamino)uracil. 2,5-Diamino-6-(5-phospho-D-ribosylamino)pyrimidin-4(3H)-one + H2O <=> 5-Amino-6-(5'-phosphoribosylamino)uracil + Ammonia (R03459, EC 3.5.4.26). Catalysed by diaminohydroxyphosphoribosylaminopyrimidine deaminase / 5-amino-6-(5-phosphoribosylamino)uracil reductase: ribD (DJ46_3021).
(3) 5-Amino-6-(5'-phosphoribosylamino)uracil <=> 5-Amino-6-(5'-phospho-D-ribitylamino)uracil. 5-Amino-6-(5'-phospho-D-ribitylamino)uracil + NADP+ <=> 5-Amino-6-(5'-phosphoribosylamino)uracil + NADPH + H+ (R03458, EC 1.1.1.193). Catalysed by diaminohydroxyphosphoribosylaminopyrimidine deaminase / 5-amino-6-(5-phosphoribosylamino)uracil reductase: ribD.
(4) 5-Amino-6-(5'-phospho-D-ribitylamino)uracil <=> 5-Amino-6-(1-D-ribitylamino)uracil. 5-Amino-6-(5'-phospho-D-ribitylamino)uracil + H2O <=> 5-Amino-6-(1-D-ribitylamino)uracil + Orthophosphate (R07280, EC 3.1.3.104). Catalysed by 5-amino-6-(5-phospho-D-ribitylamino)uracil phosphatase: DJ46_15.
(5) New starting compound: D-Ribulose 5-phosphate <=> L-3,4-Dihydroxybutan-2-one 4-phosphate. D-Ribulose 5-phosphate <=> L-3,4-Dihydroxybutan-2-one 4-phosphate + Formate (R07281, EC 4.1.99.12). Catalysed by 3,4-dihydroxy 2-butanone 4-phosphate synthase / GTP cyclohydrolase II: ribA.
(6) 5-Amino-6-(1-D-ribitylamino)uracil + L-3,4-Dihydroxybutan-2-one 4-phosphate <=> 6,7-Dimethyl-8-(D-ribityl)lumazine. 5-Amino-6-(1-D-ribitylamino)uracil + L-3,4-Dihydroxybutan-2-one 4-phosphate <=> 6,7-Dimethyl-8-(D-ribityl)lumazine + 2 H2O + Orthophosphate (R04457, EC 2.5.1.78). Catalysed by 6,7-dimethyl-8-ribityllumazine synthase: ribH (DJ46_3025).
(7) 6,7-Dimethyl-8-(D-ribityl)lumazine <=> Riboflavin. 2 6,7-Dimethyl-8-(D-ribityl)lumazine <=> Riboflavin + 5-Amino-6-(1-D-ribitylamino)uracil (R00066, EC 2.5.1.9). Catalysed by riboflavin synthase: ribE (DJ46_3022).
(8) Riboflavin <=> FMN. ATP + Riboflavin <=> ADP + FMN (R00549, EC 2.7.1.26). Catalysed by riboflavin kinase / FMN adenylyltransferase: ribF (DJ46_2648).
(9) FMN <=> FAD. ATP + FMN <=> Diphosphate + FAD (R00161, EC 2.7.7.2). Catalysed by riboflavin kinase / FMN adenylyltransferase: ribF.

[Gluconeogenesis, oxaloacetate => fructose-6P (module M00003, complete in this genome)]
(1) Oxaloacetate <=> Phosphoenolpyruvate. ATP + Oxaloacetate <=> ADP + Phosphoenolpyruvate + CO2 (R00341, EC 4.1.1.49). Catalysed by phosphoenolpyruvate carboxykinase (ATP): pckA (DJ46_3679).
(2) Phosphoenolpyruvate <=> 2-Phospho-D-glycerate. Reaction R00658 (eno), as in step 9 of module M00001.
(3) 2-Phospho-D-glycerate <=> 3-Phospho-D-glycerate. Reaction R01518 (DJ46_1271, DJ46_2582, DJ46_3881, DJ46_561, DJ46_879, gpmI), as in step 8 of module M00001.
(4) 3-Phospho-D-glycerate <=> 3-Phospho-D-glyceroyl phosphate. Reaction R01512 (pgk), as in step 7 of module M00001.
(5) 3-Phospho-D-glyceroyl phosphate <=> D-Glyceraldehyde 3-phosphate. Reaction R01061 (gap), as in step 6 of module M00001. Alternatively: Reaction R01063 (gap), as in step 6 of module M00001.
(6) D-Glyceraldehyde 3-phosphate <=> Glycerone phosphate. Reaction R01015 (tpiA), as in step 5 of module M00001.
(7) Glycerone phosphate + D-Glyceraldehyde 3-phosphate <=> D-Fructose 1,6-bisphosphate. Reaction R01068 (DJ46_1296, fba), as in step 4 of module M00001.
(8) D-Fructose 1,6-bisphosphate <=> D-Fructose 6-phosphate. D-Fructose 1,6-bisphosphate + H2O <=> D-Fructose 6-phosphate + Orthophosphate (R00762, EC 3.1.3.11). Catalysed by fructose-1,6-bisphosphatase II: glpX (DJ46_3873), glpX (DJ46_4227).

[Menaquinone biosynthesis, chorismate (+ polyprenyl-PP) => menaquinol (module M00116, complete in this genome)]
(1) Chorismate <=> Isochorismate (R01717, EC 5.4.4.2). Catalysed by isochorismate synthase: dhbC (DJ46_1158); menaquinone-specific isochorismate synthase: DJ46_3769.
(2) Isochorismate <=> 2-Succinyl-5-enolpyruvyl-6-hydroxy-3-cyclohexene-1-carboxylate. Isochorismate + 2-Oxoglutarate <=> 2-Succinyl-5-enolpyruvyl-6-hydroxy-3-cyclohexene-1-carboxylate + CO2 (R08165, EC 2.2.1.9). Catalysed by 2-succinyl-5-enolpyruvyl-6-hydroxy-3-cyclohexene-1-carboxylate synthase: menD (DJ46_3768).
(3) 2-Succinyl-5-enolpyruvyl-6-hydroxy-3-cyclohexene-1-carboxylate <=> (1R,6R)-6-Hydroxy-2-succinylcyclohexa-2,4-diene-1-carboxylate. 2-Succinyl-5-enolpyruvyl-6-hydroxy-3-cyclohexene-1-carboxylate <=> (1R,6R)-6-Hydroxy-2-succinylcyclohexa-2,4-diene-1-carboxylate + Pyruvate (R08166, EC 4.2.99.20). Catalysed by 2-succinyl-6-hydroxy-2,4-cyclohexadiene-1-carboxylate synthase: menH (DJ46_3767).
(4) (1R,6R)-6-Hydroxy-2-succinylcyclohexa-2,4-diene-1-carboxylate <=> 2-Succinylbenzoate. 2-Succinylbenzoate + H2O <=> (1R,6R)-6-Hydroxy-2-succinylcyclohexa-2,4-diene-1-carboxylate (R04031, EC 4.2.1.113). Catalysed by o-succinylbenzoate synthase: menC (DJ46_3764).
(5) 2-Succinylbenzoate <=> 2-Succinylbenzoyl-CoA. ATP + 2-Succinylbenzoate + CoA <=> AMP + Diphosphate + 2-Succinylbenzoyl-CoA (R04030, EC 6.2.1.26). Catalysed by o-succinylbenzoate---CoA ligase: menE (DJ46_3765).
(6) 2-Succinylbenzoyl-CoA <=> 1,4-Dihydroxy-2-naphthoyl-CoA. 2-Succinylbenzoyl-CoA <=> 1,4-Dihydroxy-2-naphthoyl-CoA + H2O (R07263, EC 4.1.3.36). Catalysed by naphthoate synthase: menB (DJ46_3766).
(7) 1,4-Dihydroxy-2-naphthoyl-CoA <=> 1,4-Dihydroxy-2-naphthoate. 1,4-Dihydroxy-2-naphthoyl-CoA + H2O <=> 1,4-Dihydroxy-2-naphthoate + CoA (R07262, EC 3.1.2.28). Catalysed by 1,4-dihydroxy-2-naphthoyl-CoA hydrolase: DJ46_3829.
(8) 1,4-Dihydroxy-2-naphthoate + all-trans-Polyprenyl diphosphate <=> Demethylmenaquinol. all-trans-Polyprenyl diphosphate + 1,4-Dihydroxy-2-naphthoate <=> Demethylmenaquinol + Diphosphate + CO2 (R10757, EC 2.5.1.74). Catalysed by 1,4-dihydroxy-2-naphthoate polyprenyltransferase: menA (DJ46_1938), menA (DJ46_3770).
(9) Demethylmenaquinol <=> Menaquinol. Demethylmenaquinol + S-Adenosyl-L-methionine <=> Menaquinol + S-Adenosyl-L-homocysteine (R09736, EC 2.1.1.163). Catalysed by demethylmenaquinone methyltransferase / 2-methoxy-6-polyprenyl-1,4-benzoquinol methylase: menG (DJ46_356).

[C5 isoprenoid biosynthesis, non-mevalonate pathway (module M00096, complete in this genome)]
(1) D-Glyceraldehyde 3-phosphate + Pyruvate <=> 1-Deoxy-D-xylulose 5-phosphate. Pyruvate + D-Glyceraldehyde 3-phosphate <=> 1-Deoxy-D-xylulose 5-phosphate + CO2 (R05636, EC 2.2.1.7). Catalysed by 1-deoxy-D-xylulose-5-phosphate synthase: dxs (DJ46_3085).
(2) 1-Deoxy-D-xylulose 5-phosphate <=> 2-C-Methyl-D-erythritol 4-phosphate. 2-C-Methyl-D-erythritol 4-phosphate + NADP+ <=> 1-Deoxy-D-xylulose 5-phosphate + NADPH + H+ (R05688, EC 1.1.1.267). Catalysed by 1-deoxy-D-xylulose-5-phosphate reductoisomerase: dxr (DJ46_2140), dxr (DJ46_2660).
(3) 2-C-Methyl-D-erythritol 4-phosphate <=> 4-(Cytidine 5'-diphospho)-2-C-methyl-D-erythritol. 2-C-Methyl-D-erythritol 4-phosphate + CTP <=> 4-(Cytidine 5'-diphospho)-2-C-methyl-D-erythritol + Diphosphate (R05633, EC 2.7.7.60). Catalysed by 2-C-methyl-D-erythritol 4-phosphate cytidylyltransferase: ispD (DJ46_4482).
(4) 4-(Cytidine 5'-diphospho)-2-C-methyl-D-erythritol <=> 2-Phospho-4-(cytidine 5'-diphospho)-2-C-methyl-D-erythritol. 4-(Cytidine 5'-diphospho)-2-C-methyl-D-erythritol + ATP <=> 2-Phospho-4-(cytidine 5'-diphospho)-2-C-methyl-D-erythritol + ADP (R05634, EC 2.7.1.148). Catalysed by 4-diphosphocytidyl-2-C-methyl-D-erythritol kinase: ispE (DJ46_4437).
(5) 2-Phospho-4-(cytidine 5'-diphospho)-2-C-methyl-D-erythritol <=> 2-C-Methyl-D-erythritol 2,4-cyclodiphosphate. 2-Phospho-4-(cytidine 5'-diphospho)-2-C-methyl-D-erythritol <=> 2-C-Methyl-D-erythritol 2,4-cyclodiphosphate + CMP (R05637, EC 4.6.1.12). Catalysed by 2-C-methyl-D-erythritol 2,4-cyclodiphosphate synthase: ispF (DJ46_4483).
(6) 2-C-Methyl-D-erythritol 2,4-cyclodiphosphate <=> 1-Hydroxy-2-methyl-2-butenyl 4-diphosphate. 2-C-Methyl-D-erythritol 2,4-cyclodiphosphate + 2 Reduced ferredoxin <=> 1-Hydroxy-2-methyl-2-butenyl 4-diphosphate + H2O + 2 Oxidized ferredoxin (R08689, EC 1.17.7.1). Catalysed by (E)-4-hydroxy-3-methylbut-2-enyl-diphosphate synthase: ispG (DJ46_3186). Alternatively: 1-Hydroxy-2-methyl-2-butenyl 4-diphosphate + H2O + Oxidized flavodoxin <=> 2-C-Methyl-D-erythritol 2,4-cyclodiphosphate + Reduced flavodoxin (R10859, EC 1.17.7.3). Catalysed by (E)-4-hydroxy-3-methylbut-2-enyl-diphosphate synthase: ispG.
(7) 1-Hydroxy-2-methyl-2-butenyl 4-diphosphate <=> Isopentenyl diphosphate. 1-Hydroxy-2-methyl-2-butenyl 4-diphosphate + 2 Reduced ferredoxin + 2 H+ <=> Isopentenyl diphosphate + 2 Oxidized ferredoxin + H2O (R05884, EC 1.17.7.4). Catalysed by 4-hydroxy-3-methylbut-2-en-1-yl diphosphate reductase: ispH (DJ46_3195).
(8) Isopentenyl diphosphate <=> Dimethylallyl diphosphate (R01123, EC 5.3.3.2). Catalysed by isopentenyl-diphosphate Delta-isomerase: fni (DJ46_342).

[Heme biosynthesis, bacteria, glutamyl-tRNA => coproporphyrin III => heme (module M00926, complete in this genome)]
(1) L-Glutamyl-tRNA(Glu) <=> (S)-4-Amino-5-oxopentanoate. L-Glutamyl-tRNA(Glu) + NADPH + H+ <=> (S)-4-Amino-5-oxopentanoate + tRNA(Glu) + NADP+ (R04109, EC 1.2.1.70). Catalysed by glutamyl-tRNA reductase: hemA (DJ46_3372).
(2) (S)-4-Amino-5-oxopentanoate <=> 5-Aminolevulinate. 5-Aminolevulinate <=> (S)-4-Amino-5-oxopentanoate (R02272, EC 5.4.3.8). Catalysed by glutamate-1-semialdehyde 2,1-aminomutase: hemL (DJ46_3367), hemL (DJ46_4969).
(3) 5-Aminolevulinate <=> Porphobilinogen. 2 5-Aminolevulinate <=> Porphobilinogen + 2 H2O (R00036, EC 4.2.1.24). Catalysed by porphobilinogen synthase: DJ46_3368.
(4) Porphobilinogen <=> Hydroxymethylbilane. 4 Porphobilinogen + H2O <=> Hydroxymethylbilane + 4 Ammonia (R00084, EC 2.5.1.61). Catalysed by hydroxymethylbilane synthase: hemC (DJ46_3370).
(5) Hydroxymethylbilane <=> Uroporphyrinogen III. Hydroxymethylbilane <=> Uroporphyrinogen III + H2O (R03165, EC 4.2.1.75). Catalysed by uroporphyrinogen-III synthase: DJ46_3369; uroporphyrinogen III methyltransferase / synthase: cobA (DJ46_945).
(6) Uroporphyrinogen III <=> Coproporphyrinogen III. Uroporphyrinogen III <=> Coproporphyrinogen III + 4 CO2 (R03197, EC 4.1.1.37). Catalysed by uroporphyrinogen decarboxylase: hemE (DJ46_5523).
(7) Coproporphyrinogen III <=> Coproporphyrin III. Coproporphyrinogen III + 3 Oxygen <=> Coproporphyrin III + 3 Hydrogen peroxide (R04178, EC 1.3.3.15). Catalysed by protoporphyrinogen/coproporphyrinogen III oxidase: hemG (DJ46_1208), hemG (DJ46_5525).
(8) Coproporphyrin III <=> Fe-coproporphyrin III. Fe-coproporphyrin III + 2 H+ <=> Coproporphyrin III + Fe2+ (R11329, EC 4.99.1.9). Catalysed by protoporphyrin/coproporphyrin ferrochelatase: hemH (DJ46_2), hemH (DJ46_5524).
(9) Fe-coproporphyrin III <=> Heme. Fe-coproporphyrin III + 2 Hydrogen peroxide <=> Heme + 2 CO2 + 4 H2O (R11522, EC 1.3.98.5). Catalysed by hydrogen peroxide-dependent heme synthase: DJ46_4284.

[Deoxyribonucleotide biosynthesis, ADP/GDP/CDP/UDP => dATP/dGTP/dCTP/dUTP (module M00053, complete in this genome)]
(1) ADP <=> dADP. dADP + Thioredoxin disulfide + H2O <=> Thioredoxin + ADP (R02017, EC 1.17.4.1). Catalysed by ribonucleoside-diphosphate reductase alpha chain: DJ46_196, DJ46_198; ribonucleoside-diphosphate reductase beta chain: DJ46_199.
(2) dADP <=> dATP. ATP + dADP <=> ADP + dATP (R01137, EC 2.7.4.6). Catalysed by nucleoside-diphosphate kinase: ndk (DJ46_358).
(3) New starting compound: GDP <=> dGDP. dGDP + Thioredoxin disulfide + H2O <=> GDP + Thioredoxin (R02019, EC 1.17.4.1). Catalysed by ribonucleoside-diphosphate reductase alpha chain: DJ46_196, DJ46_198; ribonucleoside-diphosphate reductase beta chain: DJ46_199.
(4) dGDP <=> dGTP. ATP + dGDP <=> ADP + dGTP (R01857, EC 2.7.4.6). Catalysed by nucleoside-diphosphate kinase: ndk.
(5) New starting compound: CDP <=> dCDP. dCDP + Thioredoxin disulfide + H2O <=> Thioredoxin + CDP (R02024, EC 1.17.4.1). Catalysed by ribonucleoside-diphosphate reductase alpha chain: DJ46_196, DJ46_198; ribonucleoside-diphosphate reductase beta chain: DJ46_199.
(6) dCDP <=> dCTP. ATP + dCDP <=> ADP + dCTP (R02326, EC 2.7.4.6). Catalysed by nucleoside-diphosphate kinase: ndk.
(7) New starting compound: UDP <=> dUDP. dUDP + Thioredoxin disulfide + H2O <=> Thioredoxin + UDP (R02018, EC 1.17.4.1). Catalysed by ribonucleoside-diphosphate reductase alpha chain: DJ46_196, DJ46_198; ribonucleoside-diphosphate reductase beta chain: DJ46_199.
(8) dUDP <=> dUTP. ATP + dUDP <=> ADP + dUTP (R02331, EC 2.7.4.6). Catalysed by nucleoside-diphosphate kinase: ndk.

[Siroheme biosynthesis, glutamyl-tRNA => siroheme (module M00846, complete in this genome)]
(1) L-Glutamyl-tRNA(Glu) <=> (S)-4-Amino-5-oxopentanoate. Reaction R04109 (hemA), as in step 1 of module M00926.
(2) (S)-4-Amino-5-oxopentanoate <=> 5-Aminolevulinate. Reaction R02272 (hemL), as in step 2 of module M00926.
(3) 5-Aminolevulinate <=> Porphobilinogen. Reaction R00036 (DJ46_3368), as in step 3 of module M00926.
(4) Porphobilinogen <=> Hydroxymethylbilane. Reaction R00084 (hemC), as in step 4 of module M00926.
(5) Hydroxymethylbilane <=> Uroporphyrinogen III. Reaction R03165 (DJ46_3369, cobA), as in step 5 of module M00926.
(6) Uroporphyrinogen III <=> Precorrin 2. 2 S-Adenosyl-L-methionine + Uroporphyrinogen III <=> 2 S-Adenosyl-L-homocysteine + Precorrin 2 (R03194, EC 2.1.1.107). Catalysed by uroporphyrin-III C-methyltransferase: cobA (DJ46_271); uroporphyrinogen III methyltransferase / synthase: cobA.
(7) Precorrin 2 <=> Sirohydrochlorin. Precorrin 2 + NAD+ <=> Sirohydrochlorin + NADH + H+ (R03947, EC 1.3.1.76). Catalysed by precorrin-2 dehydrogenase: DJ46_273, DJ46_943.
(8) Sirohydrochlorin <=> Siroheme. Siroheme + 2 H+ <=> Fe2+ + Sirohydrochlorin (R02864, EC 4.99.1.4). Catalysed by sirohydrochlorin ferrochelatase: DJ46_272.

[PreQ1 biosynthesis, GTP => 7-Aminomethyl-7-deazaguanine (module M00988, complete in this genome)]
(1) GTP <=> Formamidopyrimidine nucleoside triphosphate. Reaction R00428 (folE), as in step 1 of module M00126.
(2) Formamidopyrimidine nucleoside triphosphate <=> 2,5-Diaminopyrimidine nucleoside triphosphate. Reaction R05046 (folE), as in step 2 of module M00126.
(3) 2,5-Diaminopyrimidine nucleoside triphosphate <=> 2,5-Diamino-6-(5'-triphosphoryl-3',4'-trihydroxy-2'-oxopentyl)-amino-4-oxopyrimidine. Reaction R05048 (folE), as in step 3 of module M00126.
(4) 2,5-Diamino-6-(5'-triphosphoryl-3',4'-trihydroxy-2'-oxopentyl)-amino-4-oxopyrimidine <=> 7,8-Dihydroneopterin 3'-triphosphate. Reaction R04639 (folE), as in step 4 of module M00126.
(5) 7,8-Dihydroneopterin 3'-triphosphate <=> 6-Carboxy-5,6,7,8-tetrahydropterin. 7,8-Dihydroneopterin 3'-triphosphate + H2O <=> 6-Carboxy-5,6,7,8-tetrahydropterin + Acetaldehyde + Triphosphate (R09959, EC 4.1.2.50). Catalysed by 6-pyruvoyltetrahydropterin/6-carboxytetrahydropterin synthase: queD (DJ46_185).
(6) 6-Carboxy-5,6,7,8-tetrahydropterin <=> 7-Carboxy-7-carbaguanine. 6-Carboxy-5,6,7,8-tetrahydropterin <=> 7-Carboxy-7-carbaguanine + Ammonia (R10002, EC 4.3.99.3). Catalysed by 7-carboxy-7-deazaguanine synthase: queE (DJ46_186).
(7) 7-Carboxy-7-carbaguanine <=> 7-Cyano-7-carbaguanine. 2 ATP + Ammonia + 7-Carboxy-7-carbaguanine <=> 2 AMP + 2 Diphosphate + 7-Cyano-7-carbaguanine (R09978, EC 6.3.4.20). Catalysed by 7-cyano-7-deazaguanine synthase: queC (DJ46_184).
(8) 7-Cyano-7-carbaguanine <=> 7-Aminomethyl-7-carbaguanine. 7-Aminomethyl-7-carbaguanine + 2 NADP+ <=> 7-Cyano-7-carbaguanine + 2 NADPH + 2 H+ (R07605, EC 1.7.1.13). Catalysed by 7-cyano-7-deazaguanine reductase: queF (DJ46_187).

[Methylcitrate cycle (module M00982, complete in this genome)]
(1) Oxaloacetate + Propanoyl-CoA <=> 2-Methylcitrate. 2-Methylcitrate + CoA <=> Propanoyl-CoA + Oxaloacetate + H2O (R00931, EC 2.3.3.5). Catalysed by 2-methylcitrate synthase: citZ.
(2) 2-Methylcitrate <=> 2-Methyl-trans-aconitate. Reaction R11263. No gene is listed for this step.
(3) 2-Methyl-trans-aconitate <=> (Z)-But-2-ene-1,2,3-tricarboxylate. Reaction R11264. No gene is listed for this step.
Alternative to steps 2-3: 2-Methylcitrate <=> (Z)-But-2-ene-1,2,3-tricarboxylate. 2-Methylcitrate <=> (Z)-But-2-ene-1,2,3-tricarboxylate + H2O (R04424, EC 4.2.1.79). Catalysed by 2-methylcitrate dehydratase: prpD (DJ46_1142).
(4) (Z)-But-2-ene-1,2,3-tricarboxylate <=> (2S,3R)-3-Hydroxybutane-1,2,3-tricarboxylate. (2S,3R)-3-Hydroxybutane-1,2,3-tricarboxylate <=> (Z)-But-2-ene-1,2,3-tricarboxylate + H2O (R04425, EC 4.2.1.99). Catalysed by aconitate hydratase A / 2-methylisocitrate dehydratase: acnA.
(5) (2S,3R)-3-Hydroxybutane-1,2,3-tricarboxylate <=> Succinate. (2S,3R)-3-Hydroxybutane-1,2,3-tricarboxylate <=> Pyruvate + Succinate (R00409, EC 4.1.3.30). Catalysed by isocitrate/methylisocitrate lyase: aceA (DJ46_5576); methylisocitrate lyase: prpB (DJ46_1143).
(6) Succinate <=> Fumarate. Reaction R02164 (sdhA, DJ46_3424, sdhC), as in step 8 of module M00009.
(7) Fumarate <=> (S)-Malate. Reaction R01082 (DJ46_4864, fumC), as in step 9 of module M00009.
(8) (S)-Malate <=> Oxaloacetate. Reaction R00342 (mdh), as in step 10 of module M00009. Alternatively: Reaction R00361 (mqo), as in step 10 of module M00009.
